2702.343 (emmamglass/bacterialvaginosis_interactions): Exchange and demand reactions
Organism: Gardnerella vaginalis
78 reactions.

Boundary reactions, extracellular, both ways: UDP-N-acetylglucosamine; K+; dAMP; Ala-Ala; Selenocysteine; 3-Methyl-2-oxobutanoate; tetracosanoate; Citrate; Dethiobiotin; 3MOP; L-ala-L-leu; Co3+; Catechol; L-Malate; Quinolinate; Mg; Acetyl-ACP; Selenate; L-ala-L-his; L-ala-L-gln; Farnesylfarnesylgeraniol; L-Prolinylglycine; Sulfate; 5-Methyltetrahydrofolate; FADH2; TPP; L-met-L-ala; hexadecanoyl-acp; Verbascose; Selenite; Malonyl-CoA; Farnesyldiphosphate; Trithionate; Sphinganine 1-phosphate; Na+; fructoselysine; Ca2+; fe3; L-alanine-D-glutamate-meso-2,6-diaminoheptanedioate-D-alanine; Cl-; Mn2+; Tetradecenoyl-CoA; Glycerophosphoglycerol; Oxaloacetate; Tetrathionate; H2O; H+; Sulfite; Cytochrome c3+; methymenaquinol 7; Menaquinol 8; Nitrite; Ubiquinol-8; Nitrate; L-Alanine; L-Arginine; L-Asparagine; L-Aspartate; L-Cysteine; L-Glutamine; L-Glutamate; Glycine; L-Histidine; L-Isoleucine; L-Leucine; L-Lysine; L-Methionine; L-Phenylalanine; L-Proline; L-Serine; L-Threonine; L-Tryptophan; L-Tyrosine; L-Valine; D-Glucose; Co2+; Fe2+.
Boundary reactions, cytosol, leaves the system: Biomass.